One subsystem of AGORA2 Escherichia coli KTE12, a genome-scale metabolic model of Escherichia coli KTE12, version 2.01: 34 reactions and 67 genes.

1. L-Citramalyl-CoA hydro-lyase
   (3S)-citramalyl-CoA(5-) ⇌ H2O + itaconyl-CoA(5-)  (cytosol)
   Genes: WCQ_RS01425

2. aldehyde dehydrogenase (aminoacetaldehyde, nad[c]), EC 1.2.1.3
   Aminoacetaldehyde + H2O + NAD+ ⇌ Glycine + 2 H+ + NADH  (cytosol)
   Genes: WP_000115957.1 or WP_001075711.1 or WP_000153502.1 or WP_000183978.1

3. (R)-Acetoin racemase
   (R)-Acetoin ⇌ (S)-Acetoin  (cytosol)
   Genes: WCQ_RS03235 or WP_000816280.1

4. 2-Oxogluterate synthase, EC 1.2.4.2, 1.8.1.4, 2.3.1.61
   CO2 + NADH + Succinyl-CoA → 2-Oxoglutarate + CoA + NAD+  (cytosol)
   Genes: WCQ_RS16370 or WCQ_RS16365

5. alcohol dehydrogenase (glycerol), EC 1.1.1.1
   D-Glyceraldehyde + H+ + NADH ⇌ Glycerol + NAD+  (cytosol)
   Genes: WP_001389176.1 or WCQ_RS20740 or WCQ_RS13720 or WCQ_RS18425 or WCQ_RS12495 or WCQ_RS02210 or WP_000855625.1

6. Lactaldehyde Dehydrogenase, EC 1.2.1.22
   H2O + (S)-lactaldehyde + NAD+ → 2 H+ + L-lactate + NADH  (cytosol)
   Genes: WCQ_RS02215 or WCQ_RS12800

7. S lactate acetaldehyde lyase formate forming
   L-lactate → Acetaldehyde + Formate  (cytosol)
   Genes: WCQ_RS20275

8. acetaldehyde dehydrogenase (acetylating), EC 1.2.1.10
   Acetaldehyde + CoA + NAD+ ⇌ Acetyl-CoA + H+ + NADH  (cytosol)
   Genes: WCQ_RS07610 or WP_000044314.1 or WCQ_RS13720

9. Acetyl-CoA:carbon-dioxide ligase (ADP-forming), EC 6.4.1.2
   Acetyl-CoA + Carboxybiotin-carboxyl-carrier protein → Holocarboxylase (biotin covalent bound to Lys residue of apoC) + Malonyl-CoA  (cytosol)
   Genes: WCQ_RS19290 and WCQ_RS08525

10. Pyruvate-flavodoxin oxidoreductase (EC 1.2.7.-), EC 1.2.7.1
   Acetyl-CoA + CO2 + Reduced ferredoxin ⇌ CoA + Oxidized ferredoxin + H+ + Pyruvate  (cytosol)
   Genes: WCQ_RS12960

11. 2-aceto-2-hydroxybutanoate synthase, EC 2.2.1.6
   2-Oxobutanoate + H+ + Pyruvate → (S)-2-Aceto-2-hydroxybutanoate + CO2  (cytosol)
   Genes: WP_000168480.1

12. 4-hydroxy-2-oxohexanoate pyruvate-lyase (propanal-forming)
   Propanal + Pyruvate ⇌ 4-Hydroxy-2-oxohexanoate  (cytosol)
   Genes: WP_001013499.1 or WCQ_RS18300

13. D-Lactate Dehydrogenase, EC 1.1.1.28
   D-lactate + NAD+ ⇌ H+ + NADH + Pyruvate  (cytosol)
   Genes: (WCQ_RS12945 or WCQ_RS09350) or (WCQ_RS12945 or WCQ_RS09350)

14. pyruvate formate lyase, EC 2.3.1.54
   CoA + Pyruvate → Acetyl-CoA + Formate  (cytosol)
   Genes: (WCQ_RS15900 or WCQ_RS00095 or WCQ_RS04385) or (WCQ_RS15500 or WCQ_RS15895 or WCQ_RS00090)

15. phosphotransacetylase, EC 2.3.1.8
   Acetyl-CoA + phosphate ⇌ Acetyl phosphate + CoA  (cytosol)
   Genes: WP_000086722.1 or WP_000582978.1 or WCQ_RS08620

16. acetate kinase, EC 2.7.2.1
   Acetate + ATP ⇌ Acetyl phosphate + ADP  (cytosol)
   Genes: (WCQ_RS08625 or WCQ_RS04380 or WP_000095707.1) or (WP_001297162.1 or WCQ_RS04380)

17. acylphosphatase (2), EC 3.6.1.7
   Acetyl phosphate + H2O → Acetate + H+ + phosphate  (cytosol)
   Genes: WCQ_RS15170

18. Pyrophosphate:acetate phosphotransferase
   Acetate + Diphosphate → Acetyl phosphate + phosphate  (cytosol)
   Genes: WP_000661649.1 or WP_000855400.1 or WCQ_RS17525 or WCQ_RS18460

19. Formate-hydrogen lyase, EC 1.2.1.2, 1.12.1.2
   Formate + H+ → CO2 + Hydrogen  (cytosol)

20. pyruvate oxidase, EC 1.2.2.2
   H2O + Pyruvate + Ubiquinone-8 → Acetate + CO2 + Ubiquinol-8  (cytosol)
   Genes: WCQ_RS15655

21. pyruvate oxidase, EC 1.2.3.3
   H+ + O2 + phosphate + Pyruvate → Acetyl phosphate + CO2 + Hydrogen peroxide  (cytosol)
   Genes: WP_000815350.1

22. L-Lactate dehydrogenase, irreversible
   2 Ferricytochrome c + L-lactate → 2 Ferrocytochrome C + 2 H+ + Pyruvate  (cytosol)
   Genes: WCQ_RS02105

23. L-Lactate dehydrogenase (ubiquinone), EC 1.1.2.3
   L-lactate + Ubiquinone-8 → Pyruvate + Ubiquinol-8  (cytosol)
   Genes: WCQ_RS02105

24. L-Lactate dehydrogenase (menaquinone), EC 1.1.2.3
   L-lactate + Menaquinone 8 → Menaquinol 8 + Pyruvate  (cytosol)
   Genes: WCQ_RS02105

25. Lactaldehyde reductase (glycolaldehyde)
   glycolaldehyde + H+ + NADH ⇌ 1,2-Ethanediol + NAD+  (cytosol)
   Genes: WP_001518193.1 or WCQ_RS06055

26. Malic Enzyme (NADP), EC 1.1.1.40
   L-malate + NADP+ → CO2 + NADPH + Pyruvate  (cytosol)
   Genes: WP_000342642.1 or WCQ_RS07570

27. Dihydroxyacetone phosphotransferase, EC 2.7.1.121
   glycerone + Phosphoenolpyruvate → Dihydroxyacetone phosphate + Pyruvate  (cytosol)
   Genes: WCQ_RS13925 or WCQ_RS13925 or WCQ_RS13925 or WCQ_RS13920 or WCQ_RS13925 or WCQ_RS13915

28. Methylglyoxal Synthase, EC 4.2.3.3
   Dihydroxyacetone phosphate → methylglyoxal + phosphate  (cytosol)
   Genes: WCQ_RS15195 or WP_000424181.1

29. Lactoylglutathione Lyase, EC 4.4.1.5
   Reduced glutathione + methylglyoxal → (R)-S-lactoylglutathionate(1-)  (cytosol)
   Genes: WCQ_RS11730 or WP_001237796.1

30. Hydroxyacylglutathione Hydrolase, EC 3.1.2.6
   H2O + (R)-S-lactoylglutathionate(1-) → Reduced glutathione + H+ + D-lactate  (cytosol)
   Genes: WCQ_RS18985 or WP_001052718.1

31. D-Lactate dehydrogenase irreversible, EC 1.1.2.4, 1.1.2.5
   2 Ferricytochrome c + D-lactate → 2 Ferrocytochrome C + 2 H+ + Pyruvate  (cytosol)
   Genes: WCQ_RS12945 or WCQ_RS09350

32. D-lactate dehydrogenase, EC 1.1.2.4
   D-lactate + Ubiquinone-8 → Pyruvate + Ubiquinol-8  (cytosol)
   Genes: WCQ_RS12945 or WCQ_RS09350

33. phosphoenolpyruvate carboxylase, EC 4.1.1.31
   CO2 + H2O + Phosphoenolpyruvate → H+ + Oxaloacetate + phosphate  (cytosol)
   Genes: WP_001005579.1 or WCQ_RS00070

34. Pyrophosphate:oxaloacetate carboxy-lyase (transphosphorylating)
   Oxaloacetate + Diphosphate → CO2 + Phosphoenolpyruvate + phosphate  (cytosol)
   Genes: WP_000122080.1 or WCQ_RS05455

Genes: WCQ_RS01425, WP_000115957.1, WP_001075711.1, WP_000153502.1, WP_000183978.1, WCQ_RS07610, WP_000044314.1, WCQ_RS13720, WCQ_RS19290, WCQ_RS08525, WP_000168480.1, WCQ_RS08625, WCQ_RS04380, WP_000095707.1, WP_001297162.1, WCQ_RS03235, WP_000816280.1, WCQ_RS15170, WCQ_RS16370, WCQ_RS16365, WP_001389176.1, WCQ_RS20740, WCQ_RS18425, WCQ_RS12495, WCQ_RS02210, WP_000855625.1, WCQ_RS13925, WCQ_RS13920, WCQ_RS13915, WCQ_RS12945, WCQ_RS09350, WCQ_RS18985, WP_001052718.1, WP_001013499.1, WCQ_RS18300, WCQ_RS20275, WCQ_RS02215, WCQ_RS12800, WP_001518193.1, WCQ_RS06055, WCQ_RS11730, WP_001237796.1, WCQ_RS02105, WP_000342642.1, WCQ_RS07570, WCQ_RS15195, WP_000424181.1, WCQ_RS15900, WCQ_RS00095, WCQ_RS04385, WCQ_RS15500, WCQ_RS15895, WCQ_RS00090, WCQ_RS12960, WCQ_RS15655, WP_001005579.1, WCQ_RS00070, WP_000661649.1, WP_000855400.1, WCQ_RS17525, WCQ_RS18460, WP_000122080.1, WCQ_RS05455, WP_000086722.1, WP_000582978.1, WCQ_RS08620, WP_000815350.1

Subsystem: Pyruvate metabolism